Gut microbiome atlas model msp_0134: Sphingolipid metabolism
Organism: Megamonas funiformis == rupellensis (metagenomic species pangenome msp_0134)
3 reactions.
The model file names no subsystems; reactions are grouped by the subsystem or pathway that their identifiers have in BiGG, VMH, KEGG or MetaCyc, so a group may be only a fragment of its pathway.

- H2O + LacCer -> beta D-Galactose + Glucocerebroside in the cytosol. beta-D-Galactosyl-1,4-beta-D-glucosylceramide galactohydrolase (EC 3.2.1.23), no gene assigned.
- H2O + LacCer -> Galactose + Glucocerebroside in the cytosol. beta-D-Galactosyl-1,4-beta-D-glucosylceramide galactohydrolase (EC 3.2.1.23), no gene assigned.
- H2O + Digalactosylceramide -> Galactose + Cerebroside in the cytosol. Digalactosylceramide galactohydrolase (EC 3.2.1.22), no gene assigned.